One subsystem of 1267754.3 (emmamglass/PATHGENN), a genome-scale metabolic model of Corynebacterium urealyticum DSM 7111: 3 reactions and 1 gene.
The model file names no subsystems; reactions are grouped by the subsystem or pathway that their identifiers have in BiGG, VMH, KEGG or MetaCyc, so a group may be only a fragment of its pathway.
Identifiers like cua:CU7111_1778 are KEGG genes, often of other species, which seem to stand in for this genome's matching genes.

1. rxn07686, EC 1.3.3.6
   OPC4-CoA + FAD <=> trans-2-Enoyl-OPC4-CoA + FADH2  (cytosol)
   Genes: cua:CU7111_1778

2. rxn07678, EC 1.3.3.6
   OPC8-CoA + FAD <=> trans-2-Enoyl-OPC8-CoA + FADH2  (cytosol)
   Genes: cua:CU7111_1778

3. rxn07682, EC 1.3.3.6
   OPC6-CoA + FAD <=> trans-2-Enoyl-OPC6-CoA + FADH2  (cytosol)
   Genes: cua:CU7111_1778

Subsystem: alpha-Linolenic acid metabolism